Vitamin A metabolism in Homo sapiens
Subsystem of ecModel_batch (SysBioChalmers/EnzymeConstrained_humanModels), a genome-scale metabolic model of Homo sapiens. It holds 6 reactions and 6 genes.

1. Retinol Dehydrogenase (9-Cis, NADPH) (arm) (arm_RDH2a)
   9-cis-retinol + NADP+ => pmet_RDH2a  (cytosol)
   Genes: RDH11 or RDH8 or RDH12 or RDH13 or SDR16C5 or RDH14

2. Retinol Dehydrogenase (9-Cis, NADPH) (No1) (RDH2aNo1)
   0.15432 prot_Q8TC12 [extracellular] + pmet_RDH2a [cytosol] => 9-cis-retinal [cytosol] + H+ [cytosol] + NADPH [cytosol]
   Genes: RDH11

3. Retinol Dehydrogenase (9-Cis, NADPH) (No2) (RDH2aNo2)
   1.1067e-06 prot_Q96NR8 [extracellular] + pmet_RDH2a [cytosol] => 9-cis-retinal [cytosol] + H+ [cytosol] + NADPH [cytosol]
   Genes: RDH12

4. Retinol Dehydrogenase (9-Cis, NADPH) (No3) (RDH2aNo3)
   1.1067e-06 prot_Q8NBN7 [extracellular] + pmet_RDH2a [cytosol] => 9-cis-retinal [cytosol] + H+ [cytosol] + NADPH [cytosol]
   Genes: RDH13

5. Retinol Dehydrogenase (9-Cis, NADPH) (No4) (RDH2aNo4)
   0.013889 prot_Q8N3Y7 [extracellular] + pmet_RDH2a [cytosol] => 9-cis-retinal [cytosol] + H+ [cytosol] + NADPH [cytosol]
   Genes: SDR16C5

6. Retinol Dehydrogenase (9-Cis, NADPH) (No5) (RDH2aNo5)
   1.1067e-06 prot_Q9HBH5 [extracellular] + pmet_RDH2a [cytosol] => 9-cis-retinal [cytosol] + H+ [cytosol] + NADPH [cytosol]
   Genes: RDH14

Genes: RDH11, RDH8, RDH12, RDH13, SDR16C5, RDH14